model_merged_ori (HerbertYao/algal-pcFBA): Biotin metabolism
Organism: Chlamydomonas reinhardtii
16 reactions and 15 genes.

- S-Adenosyl-L-methionine + Malonyl-CoA => S-Adenosyl-L-homocysteine + H+ + malonyl-CoA methyl ester in the mitochondria. Malonyl-CoA methyltransferase, no gene assigned.
- Malonyl-[acyl-carrier protein] [mitochondria] + malonyl-CoA methyl ester [mitochondria] + 4.2735 enzyme_OGMEACPS => CO2 [mitochondria] + CoA [mitochondria] + H+ [mitochondria] + 3-Oxo-glutaryl-[acyl-carrier protein] methyl ester [mitochondria] + 4.2735 enzyme_OGMEACPS_rev. 3-Oxo-glutaryl-[ACP] methyl ester synthase, encoded by Cre10.g438050 or Cre17.g722150 or Cre04.g216950 or Cre07.g335300 or Cre11.g467723.
- H+ [mitochondria] + NADPH [mitochondria] + 3-Oxo-glutaryl-[acyl-carrier protein] methyl ester [mitochondria] + 4.2735 enzyme_OGMEACPR => 3-Hydroxyglutaryl-[acyl-carrier protein] methyl ester [mitochondria] + NADP+ [mitochondria] + 4.2735 enzyme_OGMEACPR_rev. 3-Oxo-glutaryl-[ACP] methyl ester reductase, encoded by Cre03.g172000 or Cre03.g213313 or Cre01.g047600.
- 3-Hydroxyglutaryl-[acyl-carrier protein] methyl ester [mitochondria] + 4.2735 enzyme_OGMEACPD => Enoylglutaryl-[acyl-carrier protein] methyl ester [mitochondria] + H2O [mitochondria] + 4.2735 enzyme_OGMEACPD_rev. 3-Oxo-glutaryl-[ACP] methyl ester dehydratase (EC 4.2.1.59), encoded by Cre03.g208050.
- Enoylglutaryl-[acyl-carrier protein] methyl ester [mitochondria] + H+ [mitochondria] + NADPH [mitochondria] + 4.2735 enzyme_EGMEACPR => Glutaryl-[acyl-carrier protein] methyl ester [mitochondria] + NADP+ [mitochondria] + 4.2735 enzyme_EGMEACPR_rev. Enoylglutaryl-[ACP] methyl ester reductase (EC 1.3.1.10), encoded by Cre06.g294950.
- Glutaryl-[acyl-carrier protein] methyl ester [mitochondria] + Malonyl-[acyl-carrier protein] [mitochondria] + 4.2735 enzyme_OPMEACPS => acyl carrier protein [mitochondria] + CO2 [mitochondria] + 3-Oxo-pimeloyl-[acyl-carrier protein] methyl ester [mitochondria] + 4.2735 enzyme_OPMEACPS_rev. 3-Oxo-pimeloyl-[ACP] methyl ester synthase, encoded by Cre10.g438050 or Cre17.g722150 or Cre04.g216950 or Cre07.g335300 or Cre11.g467723.
- H+ [mitochondria] + NADPH [mitochondria] + 3-Oxo-pimeloyl-[acyl-carrier protein] methyl ester [mitochondria] + 4.2735 enzyme_OPMEACPR => 3-Hydroxypimeloyl-[acyl-carrier protein] methyl ester [mitochondria] + NADP+ [mitochondria] + 4.2735 enzyme_OPMEACPR_rev. 3-Oxo-pimeloyl-[ACP] methyl ester reductase, encoded by Cre03.g172000 or Cre03.g213313 or Cre01.g047600.
- 3-Hydroxypimeloyl-[acyl-carrier protein] methyl ester [mitochondria] + 4.2735 enzyme_OPMEACPD => Enoylpimeloyl-[acyl-carrier protein] methyl ester [mitochondria] + H2O [mitochondria] + 4.2735 enzyme_OPMEACPD_rev. 3-Oxo-pimeloyl-[ACP] methyl ester dehydratase (EC 4.2.1.59), encoded by Cre03.g208050.
- Enoylpimeloyl-[acyl-carrier protein] methyl ester [mitochondria] + H+ [mitochondria] + NADPH [mitochondria] + 4.2735 enzyme_EPMEACPR => NADP+ [mitochondria] + Pimeloyl-[acyl-carrier protein] methyl ester [mitochondria] + 4.2735 enzyme_EPMEACPR_rev. Enoylpimeloyl-[ACP] methyl ester reductase (EC 1.3.1.10), encoded by Cre06.g294950.
- H2O + Pimeloyl-[acyl-carrier protein] methyl ester => Methanol + Pimeloyl-[acyl-carrier protein] in the mitochondria. Pimeloyl-[ACP] methyl ester esterase (EC 3.1.1.85), no gene assigned.
- L-Alanine [mitochondria] + Pimeloyl-[acyl-carrier protein] [mitochondria] + 4.2735 enzyme_AOXSr2 => 8-Amino-7-oxononanoate [mitochondria] + acyl carrier protein [mitochondria] + CO2 [mitochondria] + 4.2735 enzyme_AOXSr2_rev. 8-amino-7-oxononanoate synthase (EC 2.3.1.47), encoded by Cre17.g733650.
- 8-Amino-7-oxononanoate [mitochondria] + S-Adenosyl-L-methionine [mitochondria] + H+ [mitochondria] + 4.2735 enzyme_AMAOTr <=> S-Adenosyl-4-methylthio-2-oxobutanoate [mitochondria] + 7,8-Diaminononanoate [mitochondria] + 4.2735 enzyme_AMAOTr_rev. adenosylmethionine-8-amino-7-oxononanoate transaminase (EC 2.6.1.62), encoded by Cre06.g277200.
- ATP + CO2 + 7,8-Diaminononanoate => ADP + Dethiobiotin + 3 H+ + Phosphate in the mitochondria. dethiobiotin synthase (EC 6.3.3.3), no gene assigned.
- S-Adenosyl-L-methionine [mitochondria] + Dethiobiotin [mitochondria] + Sulfur [mitochondria] + 4.2735 enzyme_BTS5 => Biotin [mitochondria] + 5'-Deoxyadenosine [mitochondria] + H+ [mitochondria] + L-Methionine [mitochondria] + 4.2735 enzyme_BTS5_rev. Biotin synthase, encoded by Cre06.g261150.
- ATP [mitochondria] + Biotin [mitochondria] + H+ [mitochondria] + 4.2735 enzyme_BTNLm => Biotinyl-5'-AMP [mitochondria] + Diphosphate [mitochondria] + 4.2735 enzyme_BTNLm_rev. biotin:CoA ligase (AMP-forming), encoded by Cre12.g508852 or Cre09.g406000.
- Apo-[carboxylase] [mitochondria] + Biotinyl-5'-AMP [mitochondria] + 4.2735 enzyme_BTNLm2 => AMP [mitochondria] + Holo-[carboxylase] [mitochondria] + H+ [mitochondria] + 4.2735 enzyme_BTNLm2_rev. biotin:CoA ligase (AMP-forming), encoded by Cre12.g508852 or Cre09.g406000.